Exchange and demand reactions in Peptostreptococcus stomatis (metagenomic species pangenome msp_1327)
Subsystem of Gut microbiome atlas model msp_1327, a genome-scale metabolic model of Peptostreptococcus stomatis (metagenomic species pangenome msp_1327). It holds 111 reactions.

Boundary reactions, boundary, both ways: Cl-; Cu2+; Mg; Ca2+; H2O; H2; Fe2+; fe3; L-Alanine; L-Arginine; L-Asparagine; L-Aspartate; L-Cysteine; L-Glutamate; L-Glutamine; L-Histidine; L-Isoleucine; L-Leucine; L-Lysine; L-Methionine; L-Phenylalanine; L-Threonine; L-Tryptophan; L-Tyrosine; L-Valine; Glycine; L-Proline; Mn2+; Co2+; Folate; H+; Zn2+; L-Serine.
Boundary reactions, boundary, closed by default: Sulfate; NH3; O2; H2S; Amylotriose; BIOT; Cytidine; Cytosine; D-Alanine; Deoxyguanosine; Deoxyinosine; Deoxyuridine; D-Ribose; D-Serine; Glycerol; GSH; Guanine; Homocysteine; L-Inositol; Ornithine; PPi; XAN; 5'-Deoxyadenosine; Citrate; Cys-Gly; Maltohexaose; PM; Putrescine; Spermidine; Thiamin; Oxidized glutathione; Adenine; Nicotinamide; 4-Hydroxybenzoate; D-Glutamate; Siroheme; Menaquinone 7; 2-Demethylmenaquinone 8; Menaquinone 8; Ubiquinone-8; Nicotinamide ribonucleotide; 1,2-Diacyl-sn-glycerol dioctadecanoyl; Amylose; H2O2; Sulfite.
Boundary reactions, boundary, leaves the system: Biomass; Butyrate; D-Lactate; Ethanol; Formate; L-Lactate; Propionate; CO2; Acetate; Succinate; Acetaldehyde; Choline; Acetoacetate; Fumarate; Isovaleric acid.
Boundary reactions, boundary, enters the system: Phosphate; D-Glucose; Adenosine; AMP; Deoxyadenosine; Heme; HYXN; Inosine; Maltose; Niacin; Pyridoxal; Riboflavin; Thymidine; Uracil; Uridine; PAN; D-Fructose; Starch.